One subsystem of Clostridium_innocuum_HFG2 (aitorres2/Analysis-of-Metabolic-Interactions-in-a-Synthetic-Consortium-Including-Butyrogenic-Gut-Microbes), a genome-scale metabolic model of [Clostridium] innocuum: 5 reactions and 4 genes.

reaction | equation | compartment | EC | gene rule | PMID
Methylthioadenosine methylthioribohydrolase | H2O + 5-Methylthioadenosine ⇌ Adenine + 5-Methylthio-D-ribose | cytosol | 3.2.2.9, 3.2.2.16 | contig_11_113952_112330 or contig_7_175321_174710 | -
5-Methyltetrahydropteroyltri-L-glutamate:L-homocysteine S-methyltransferase | Homocysteine + 5-Methyltetrahydropteroyltri-L-glutamate → L-Methionine + Tetrahydropteroyltri-L-glutamate | cytosol | 2.1.1.14 | - | -
ATP:L-methionine S-adenosyltransferase | H2O + ATP + L-Methionine → PPi + Phosphate + H+ + S-Adenosyl-L-methionine | cytosol | 2.5.1.6, 2.4.2.13 | contig_35_55028_53955 or contig_56_32808_31654 | -
5-methyltetrahydropteroyltri-L-glutamate:L-selenohomocysteine Se-methyltransferase | 5-Methyltetrahydropteroyltri-L-glutamate + Selenohomocysteine ⇌ Tetrahydropteroyltri-L-glutamate + Selenomethionine | cytosol | 2.1.1.14 | - | -
ATP:L-selenomethione S-adenosyltransferase | H2O + ATP + Selenomethionine → PPi + Phosphate + H+ + Se-Adenosylselenomethionine | cytosol | 2.5.1.6, 2.4.2.13 | contig_35_55028_53955 or contig_56_32808_31654 | -

Subsystem: PWY-6151-GS